Cardiolipin Biosynthesis CL(10:0/11:0/11:0/25:0) (SMP0175885, PW177577)

Organism: Homo sapiens
Category: Metabolic

Summary:
Cardiolipin (CL) is an important component of the inner mitochondrial membrane where it constitutes about 20% of the total lipid composition. It is essential for the optimal function of numerous enzymes that are involved in mitochondrial energy metabolism (Wikipedia). Cardiolipin biosynthesis occurs mainly in the mitochondria, but there also exists an alternative synthesis route for CDP-diacylglycerol that takes place in the endoplasmic reticulum. This second route may supplement this pathway. All membrane-localized enzymes are coloured dark green in the image. First, dihydroxyacetone phosphate (or glycerone phosphate) from glycolysis is used by the cytosolic enzyme glycerol-3-phosphate dehydrogenase [NAD(+)] to synthesize sn-glycerol 3-phosphate. Second, the mitochondrial outer membrane enzyme glycerol-3-phosphate acyltransferase esterifies an acyl-group to the sn-1 position of sn-glycerol 3-phosphate to form 1-acyl-sn-glycerol 3-phosphate (lysophosphatidic acid or LPA). Third, the enzyme 1-acyl-sn-glycerol-3-phosphate acyltransferase converts LPA into phosphatidic acid (PA or 1,2-diacyl-sn-glycerol 3-phosphate) by esterifying an acyl-group to the sn-2 position of the glycerol backbone. PA is then transferred to the inner mitochondrial membrane to continue cardiolipin synthesis. Fourth, magnesium-dependent phosphatidate cytidylyltransferase catalyzes the conversion of PA into CDP-diacylglycerol. Fifth, CDP-diacylglycerol--glycerol-3-phosphate 3-phosphatidyltransferase synthesizes phosphatidylglycerophosphate (PGP). Sixth, phosphatidylglycerophosphatase and protein-tyrosine phosphatase dephosphorylates PGP to form phosphatidylglycerol (PG). Last, cardiolipin synthase catalyzes the synthesis of cardiolipin by transferring a phosphatidyl group from a second CDP-diacylglycerol to PG. It requires a divalent metal cation cofactor.

Reactions among these elements:
1. Dihydroxyacetone phosphate + NADH => Glycerol 3-phosphate + NAD; catalysed by Glycerol-3-phosphate dehydrogenase [NAD(+)], cytoplasmic (GPD1)
2. Decanoyl-CoA + Glycerol 3-phosphate => Coenzyme A + LysoPA(10:0/0:0); catalysed by Glycerol-3-phosphate acyltransferase (GPAM), glycerol-3-phosphate acyltransferase

Proteins:
Glycerol-3-phosphate dehydrogenase [NAD(+)], cytoplasmic (GPD1, P21695); 1-Acyl-sn-glycerol-3-phosphate acyltransferase epsilon (AGPAT5, Q9NUQ2); Phosphatidate cytidylyltransferase 2 (CDS2, O95674); CDP-diacylglycerol--glycerol-3-phosphate 3-phosphatidyltransferase, mitochondrial (PGS1, Q32NB8); Phosphatidylglycerophosphatase and protein-tyrosine phosphatase 1 (PTPMT1, Q8WUK0); Cardiolipin synthase (CRLS1, Q9UJA2); Glycerol-3-phosphate acyltransferase

Genes in the diagram:
GPAM

Metabolites:
Coenzyme A; Cytidine monophosphate; Cytidine triphosphate; Decanoyl-CoA; Dihydroxyacetone phosphate; Glycerol 3-phosphate; Hydrogen Ion; LysoPA(10:0/0:0); NAD; NADH; PG(16:0/16:0); Phosphate; Pyrophosphate; Undecanoyl-CoA; Water

References:
PMID 16678169, PMID 21173190, PMID 22409430, PMID 16460752, PMID 24549054, PMID 7772607, PMID 14702039, PMID 17974005